One subsystem of AGORA2 Enterococcus faecalis 12107, a genome-scale metabolic model of Enterococcus faecalis 12107, version 2.01: 5 reactions and 5 genes.

reaction | equation | compartment | EC | gene rule | PMID
Hydroxymethylglutaryl CoA synthase | CoA + H+ + Hydroxymethylglutaryl-CoA <-> Acetoacetyl-CoA + Acetyl-CoA + H2O | cytosol | 2.3.3.10 | UMM_RS09605 | -
Mevalonate Kinase (ATP) Cytosol | ATP + (R)-mevalonate -> (R)-5-phosphonatomevalonate(3-) + ADP + H+ | cytosol | - | UMM_RS07000 | -
Phosphomevalonate Kinase, Cytosol | (R)-5-phosphonatomevalonate(3-) + ATP -> (R)-5-Diphosphomevalonate + ADP | cytosol | - | UMM_RS06990 | -
Diphosphomevalonate Decarboxylase, Cytosol | (R)-5-Diphosphomevalonate + ATP -> ADP + CO2 + Isopentenyl diphosphate + phosphate | cytosol | - | UMM_RS06995 | -
Isopentenyl-Diphosphate D-Isomerase | Isopentenyl diphosphate <-> Dimethylallyl diphosphate | cytosol | 5.3.3.2 | UMM_RS06985 | -

Genes: UMM_RS06995, UMM_RS09605, UMM_RS06985, UMM_RS07000, UMM_RS06990

Subsystem: Squalene and cholesterol synthesis